Model Exported from COBRA Toolbox (emilpaulitz/PCM), a genome-scale metabolic model of an organism or community that the file does not name: subsystems with one or two reactions

THF recycling
- Adenosine 5-triphosphate + Formate + 5,6,7,8-Tetrahydrofolate => Adenosine 5-diphosphate + Orthophosphate + 10-Formyltetrahydrofolate in the chloroplast. For-THF ligase (EC 6.3.4.3), no gene assigned.

PRPP synthesis
- Adenosine 5-triphosphate + D-Ribose 5-phosphate => Adenosine 5-monophosphate + H+, proton + 5-Phosphoribosyl 1-pyrophosphate in the chloroplast. R5P diphosphokinase (EC 2.7.6.1), encoded by ATJea_1G19590 or ATJea_1G38890 or ATJea_2G34440 or ATJea_2G43540.

pyruvate decarboxylation
- (R)-N6-lipoyl-L-lysyl-[protein] + 2-(alpha-Hydroxyethyl)thiamine diphosphate => ThPP, Thiamine pyrophosphate + (R)-N6-(S8-acetyldihydrolipoyl)-L-lysine residue in the chloroplast. Pyr dehydrogenase (EC 1.2.4.1), encoded by ATJea_1G10090 or ATJea_1G36830 or ATJea_2G33660.
- CoA + (R)-N6-(S8-acetyldihydrolipoyl)-L-lysine residue <=> [FA0705] CoA 2:0 [Acetyl coenzyme A] + (R)-N6-dihydrolipoyl-L-lysyl-(protein) in the chloroplast. DHL acetyltransferase (EC 2.3.1.12), encoded by ATJea_1G40600 or ATJea_3G34840.

lysophosphatidic acid synthesis, chloroplast
- sn-Glycerol 3-phosphate [chloroplast] + [FA0706] 16:0-acp [Hexadecanoyl-[acyl-carrier-protein]] [chloroplast] => holo-[acyl-carrier-protein] [chloroplast] + [GP1005] LPA(16:0/0:0) [chloroplastMembrane]. glycerol 3-phosphate acyltransferase (EC 2.3.1.15), encoded by ATJea_1G38690. PMID 16774646.
- sn-Glycerol 3-phosphate [chloroplast] + [FA0706] 18:1(9Z)-acp [Oleoyl-(acyl-carrier-protein)] [chloroplast] => holo-[acyl-carrier-protein] [chloroplast] + [GP1005] LPA(18:1(9Z)/0:0), prokaryotic [chloroplastMembrane]. glycerol 3-phosphate acyltransferase (EC 2.3.1.15), encoded by ATJea_1G38690. PMID 16774646.

phosphatidic acid synthesis, chloroplast
- [FA0706] 16:0-acp [Hexadecanoyl-[acyl-carrier-protein]] [chloroplast] + [GP1005] LPA(16:0/0:0) [chloroplastMembrane] => holo-[acyl-carrier-protein] [chloroplast] + [GP1001] PA(16:0/16:0) [chloroplastMembrane]. 1-acyl-sn-glycerol-3-phosphate acyltransferase (EC 2.3.1.n4), encoded by ATJea_4G37480. PMID 15169931.
- [FA0706] 16:0-acp [Hexadecanoyl-[acyl-carrier-protein]] [chloroplast] + [GP1005] LPA(18:1(9Z)/0:0), prokaryotic [chloroplastMembrane] => holo-[acyl-carrier-protein] [chloroplast] + [GP1001] PA(18:1(9Z)/16:0), prokaryotic [chloroplastMembrane]. 1-acyl-sn-glycerol-3-phosphate acyltransferase (EC 2.3.1.n4), encoded by ATJea_4G37480. PMID 15169931.

CDP-diacylglycerol synthesis, chloroplast
- Cytidine triphosphate [chloroplast] + H+, proton [chloroplast] + [GP1001] PA(18:1(9Z)/16:0), prokaryotic [chloroplastMembrane] => Diphosphate, Pyrophosphate [chloroplast] + [GP1301] CDP-DG(18:1(9Z)/16:0), prokaryotic [chloroplastMembrane]. CDP-diacylglycerol synthase (EC 2.7.7.41), encoded by ATJea_2G44170 or ATJea_3G55750.

phosphatidylglycerophosphate synthesis, chloroplast
- sn-Glycerol 3-phosphate [chloroplast] + [GP1301] CDP-DG(18:1(9Z)/16:0), prokaryotic [chloroplastMembrane] => Cytidine 5-monophosphate [chloroplast] + H+, proton [chloroplast] + [GP0501] PGP(18:1(9Z)/16:0), prokaryotic [chloroplastMembrane]. phosphatidylglycerol-phosphate synthase (EC 2.7.8.5), encoded by ATJea_2G38160.

sulfolipid synthesis, eukaryotic pathway
- UDP-6-sulfoquinovose [chloroplast] + [GL0201] DG(16:0/18:2(9Z,12Z)), eukaryotic [chloroplastMembrane] => Uridine diphosphate [chloroplast] + H+, proton [chloroplast] + [GL0501] SQDG(16:0/18:2(9Z,12Z)), eukaryotic [chloroplastMembrane]. sulfoquinovosyl transferase (EC 2.4.1.-), encoded by ATJea_5G10220.
- O2, oxygen [chloroplast] + 2 H+, proton [chloroplast] + 2 Reduced ferredoxin [chloroplast] + [GL0501] SQDG(16:0/18:2(9Z,12Z)), eukaryotic [chloroplastMembrane] => 2 H2O, water [chloroplast] + 2 Oxidized ferredoxin [chloroplast] + [GL0501] SQDG(16:0/18:3(9Z,12Z,15Z)), eukaryotic [chloroplastMembrane]. sn-2 acyl-lipid omega-3 desaturase, chloroplastic (EC 1.14.19.35), encoded by ATJea_3G20040 or ATJea_5G14470. PMID 15545277.

lipid remodeling, heat shock stress
- H2O, water [chloroplast] + [GL0501] MGDG(18:2(9Z,12Z)_18:3(9Z,12Z,15Z)) [chloroplastMembrane] => H+, proton [chloroplast] + [FA0101] FA 18:3(9Z,12Z,15Z) [chloroplastMembrane] + [GL0401] MGMG(0:0/18:2(9Z,12Z)) [chloroplast]. heat Inducible Lipase (EC 3.1.1.-), no gene assigned.

Salicylic acid biosynthesis
- 2 H+, proton + Chorismate <=> Isochorismate in the chloroplast. chorismate hydroxymutase (EC 5.4.4.2), encoded by At1g18870 or At1g74710.
- Isochorismate [chloroplast] => Isochorismate [cytosol]. Isochorismate transporter, precursor for SA production, no gene assigned.

MetaCyc:trehalose biosynthesis I
- UDP-Glucose + D-Glucose 6-phosphate => Uridine diphosphate + H+, proton + alpha,alpha'-Trehalose 6-phosphate in the chloroplast. UDP-glucose:D-glucose-6-phosphate 1-alpha-D-glucosyltransferase (EC 2.4.1.15), encoded by Potri.001G139500 or Potri.006G175500 or Potri.015G074000 or Potri.010G104500 or Potri.018G097700 or Potri.008G136500 or Potri.012G078500 or Potri.011G070900 or Potri.003G094500 or Potri.004G061500 or Potri.001G383600 or Potri.011G103900 or Potri.004G064600. Evidence and GPR from Uniprot or BRENDA
- H2O, water + alpha,alpha'-Trehalose 6-phosphate => Orthophosphate + 2 H+, proton + alpha,alpha-Trehalose in the chloroplast. trehalose-6-phosphate phosphohydrolase (EC 3.1.3.12), encoded by A0AAN7RLJ0. Imported from aragem model, gpr from Uniprot

MetaCyc:acetyl-CoA biosynthesis from citrate
- Adenosine 5-triphosphate + CoA + Citrate => Adenosine 5-diphosphate + Orthophosphate + [FA0705] CoA 2:0 [Acetyl coenzyme A] + Oxaloacetate in the chloroplast. acetyl-CoA:oxaloacetate C-acetyltransferase [(pro-S)-carboxymethyl-forming, ADP-phosphorylating] (EC 2.3.3.8), no gene assigned. Imported from aragem model, gpr from Uniprot

Ascorbate and aldarate metabolism
- 2 Glutathione + Dehydroascorbate => Ascorbate + Glutathione disulfide in the chloroplast. glutathione:dehydroascorbate oxidoreductase (EC 1.8.5.1), encoded by At5g16710. Imported from aragem model, gpr from Uniprot
- O2, oxygen + 2 Ascorbate => 2 H2O, water + 2 Dehydroascorbate in the chloroplast. L-ascorbate:oxygen oxidoreductase (EC 1.10.3.3), no gene assigned. Imported from aragem model, gpr from Uniprot

MetaCyc:NADH repair (eukaryotes)
- Adenosine 5-triphosphate + (6S)-6beta-Hydroxy-1,4,5,6-tetrahydronicotinamide-adenine dinucleotide => NADH + Adenosine 5-diphosphate + Orthophosphate + 3 H+, proton in the chloroplast. (6S)-6beta-hydroxy-1,4,5,6-tetrahydronicotinamide-adenine dinucleotide hydro-lyase (ATP-hydrolysing, NADH-forming) (EC 4.2.1.93), encoded by At5g19150. Evidence and GPR from Uniprot or BRENDA

MetaCyc:NADPH repair (eukaryotes)
- Adenosine 5-triphosphate + (6S)-6beta-Hydroxy-1,4,5,6-tetrahydronicotinamide-adenine dinucleotide phosphate => NADPH + Adenosine 5-diphosphate + Orthophosphate + H+, proton in the chloroplast. (6S)-6beta-hydroxy-1,4,5,6-tetrahydronicotinamide-adenine-dinucleotide-phosphate hydro-lyase (ATP-hydrolysing; NADPH-forming) (EC 4.2.1.93), encoded by At5g19150. Evidence and GPR from Uniprot or BRENDA

MetaCyc:urea degradation II
- H2O, water + 2 H+, proton + Urea => CO2, carbon dioxide + 2 Ammonia in the chloroplast. urea amidohydrolase (EC 3.5.1.5), encoded by Potri.008G177900. Evidence and GPR from Uniprot or BRENDA